KB1 (AGStecher/OMM12-Resource): L-isoleucine biosynthesis IV
Organism: Enterococcus faecalis
10 reactions and 5 genes.

1. L-Leucine:2-oxoglutarate aminotransferase, EC 2.6.1.42
   2-Oxoglutarate + L-Leucine <=> L-Glutamate + 4MOP  (cytosol)
   Genes: QQR12397_1

2. L-Valine:2-oxoglutarate aminotransferase, EC 2.6.1.42
   2-Oxoglutarate + L-Valine <=> L-Glutamate + 3-Methyl-2-oxobutanoate  (cytosol)
   Genes: QQR12397_1

3. L-Isoleucine:2-oxoglutarate aminotransferase, EC 2.6.1.42
   2-Oxoglutarate + L-Isoleucine <=> L-Glutamate + 3MOP  (cytosol)
   Genes: QQR12397_1

4. pyruvate:pyruvate acetaldehydetransferase (decarboxylating), EC 2.2.1.6, 4.1.3.18
   H+ + 2 Pyruvate => CO2 + ALCTT  (cytosol)
   Genes: QQR11942_1

5. 2-Acetolactate pyruvate-lyase (carboxylating), EC 2.2.1.6, 4.1.3.18
   ALCTT + TPP <=> Pyruvate + 2-Hydroxyethyl-ThPP  (cytosol)
   Genes: QQR11942_1

6. pyruvate:thiamin diphosphate acetaldehydetransferase (decarboxylating), EC 2.2.1.6, 4.1.3.18
   H+ + Pyruvate + TPP => CO2 + 2-Hydroxyethyl-ThPP  (cytosol)
   Genes: QQR11942_1 and QQR12054_1 and (QQR12055_1 or QQR12272_1)

7. (S)-2-Aceto-2-hydroxybutanoate pyruvate-lyase (carboxylating), EC 2.2.1.6, 4.1.3.18
   2-Hydroxyethyl-ThPP + 2-Oxobutyrate <=> TPP + 2-Aceto-2-hydroxybutanoate  (cytosol)
   Genes: QQR11942_1

8. (S)-2-Acetolactate pyruvate-lyase (carboxylating), EC 2.2.1.6, 4.1.3.18
   TPP + (2S)-2-hydroxy-2-methyl-3-oxobutanoate <=> Pyruvate + 2-Hydroxyethyl-ThPP  (cytosol)
   Genes: QQR11942_1

9. pyruvate:2-oxobutanoate acetaldehydetransferase (decarboxylating), EC 2.2.1.6, 4.1.3.18
   H+ + Pyruvate + 2-Oxobutyrate => CO2 + 2-Aceto-2-hydroxybutanoate  (cytosol)
   Genes: QQR11942_1

10. pyruvate:pyruvate acetaldehydetransferase (decarboxylating), EC 2.2.1.6, 4.1.3.18
   H+ + 2 Pyruvate => CO2 + (2S)-2-hydroxy-2-methyl-3-oxobutanoate  (cytosol)
   Genes: QQR11942_1